Generated by homology with MetaCyc database (JunGeng/Microbiota-D3), a genome-scale metabolic model of Streptococcus sp. oral taxon 071 str. 73H25AP: subsystems with one or two reactions (part 4 of 4)

pyruvate fermentation to acetate V
1. pyruvate dehydrogenase
   CoA + NAD+ + pyruvate -> acetyl-CoA + CO2 + NADH  (system)
   Genes: WP_000752711.1

superpathway of glycolysis, pyruvate dehydrogenase, TCA, and glyoxylate bypass
1. pyruvate dehydrogenase
   CoA + NAD+ + pyruvate -> acetyl-CoA + CO2 + NADH  (system)
   Genes: WP_000752711.1

pyruvate to cytochrome bd oxidase electron transfer
1. pyruvate oxidase, EC 1.2.5.1
   pyruvate + UQ + H2O -> acetate + CO2 + UQH2  (system)
   Genes: WP_000191820.1

pyruvate to cytochrome bo oxidase electron transfer
1. pyruvate oxidase, EC 1.2.5.1
   pyruvate + UQ + H2O -> acetate + CO2 + UQH2  (system)
   Genes: WP_000191820.1

ATP biosynthesis
1. ATP synthase;H+-translocating V-ATPase;ATP hydrolase, EC 7.1.2.2
   ATP + H2O <-> ADP + H+ + phosphate  (system)
   Genes: WP_000094371.1 or WP_000301231.1 or WP_000996624.1

xyloglucan degradation II (exoglucanase)
1. XLFG alpha fucosidase, EC 3.2.1.51
   XLFG xyloglucan oligosaccharide + H2O -> XLLG xyloglucan oligosaccharide + L-Fucose  (system)
   Genes: WP_000361158.1
2. XXFG alpha-fucosidase;XXFG alpha fucosidase, EC 3.2.1.51
   XXFG xyloglucan oligosaccharide + H2O -> XXLG xyloglucan oligosaccharide + L-Fucose  (system)
   Genes: WP_000361158.1

fatty acid beta-oxidation (peroxisome, yeast)
1. acyl-CoA oxidase;acyl coA oxidase;fatty acyl-CoA oxidase;fatty-acyl coenzyme A oxidase;acyl-coenzyme A oxidase;branched chain fatty acyl-CoA oxidase, EC 1.3.3.6
   oxygen + Saturated-Fatty-Acyl-CoA -> hydrogen peroxide + trans-2,3-dehydroacyl-CoA  (system)
   Genes: WP_000201480.1

fatty acid beta-oxidation II (peroxisome)
1. acyl-CoA oxidase;acyl coA oxidase;fatty acyl-CoA oxidase;fatty-acyl coenzyme A oxidase;acyl-coenzyme A oxidase;branched chain fatty acyl-CoA oxidase, EC 1.3.3.6
   oxygen + Saturated-Fatty-Acyl-CoA -> hydrogen peroxide + trans-2,3-dehydroacyl-CoA  (system)
   Genes: WP_000201480.1

fatty acid beta-oxidation VI (peroxisome)
1. acyl-CoA oxidase;acyl coA oxidase;fatty acyl-CoA oxidase;fatty-acyl coenzyme A oxidase;acyl-coenzyme A oxidase;branched chain fatty acyl-CoA oxidase, EC 1.3.3.6
   oxygen + Saturated-Fatty-Acyl-CoA -> hydrogen peroxide + trans-2,3-dehydroacyl-CoA  (system)
   Genes: WP_000201480.1

methyl ketone biosynthesis (engineered)
1. acyl-CoA oxidase;acyl coA oxidase;fatty acyl-CoA oxidase;fatty-acyl coenzyme A oxidase;acyl-coenzyme A oxidase;branched chain fatty acyl-CoA oxidase, EC 1.3.3.6
   oxygen + Saturated-Fatty-Acyl-CoA -> hydrogen peroxide + trans-2,3-dehydroacyl-CoA  (system)
   Genes: WP_000201480.1

tabtoxinine-beta-lactam biosynthesis
1. beta-tabtoxin peptidase
   beta-tabtoxin + H2O -> tabtoxinine-beta-lactam + L-threonine  (system)
   Genes: WP_000886117.1
   Evidence: PMID 22994681

methylglyoxal degradation IV
1. NADPH-dependent methylglyoxal reductase;methylglyoxal reductase (NADPH-dependent), EC 1.1.1.283
   methylglyoxal + NADPH + H+ -> (S)-lactaldehyde + NADP+  (system)
   Genes: WP_000844564.1

methylglyoxal degradation V
1. NADPH-dependent methylglyoxal reductase;methylglyoxal reductase (NADPH-dependent), EC 1.1.1.283
   methylglyoxal + NADPH + H+ -> (S)-lactaldehyde + NADP+  (system)
   Genes: WP_000844564.1

carbon disulfide oxidation II (aerobic)
1. carbonyl sulfide hydrolase, EC 3.13.1.7
   carbonyl sulfide + H2O -> CO2 + hydrogen sulfide  (system)
   Genes: WP_009755478.1

carbon disulfide oxidation III (metazoa)
1. carbonyl sulfide hydrolase, EC 3.13.1.7
   carbonyl sulfide + H2O -> CO2 + hydrogen sulfide  (system)
   Genes: WP_009755478.1

thiocyanate degradation II
1. carbonyl sulfide hydrolase, EC 3.13.1.7
   carbonyl sulfide + H2O -> CO2 + hydrogen sulfide  (system)
   Genes: WP_009755478.1

phosalacine biosynthesis
1. demethyl-phosphinothricin N-acetyltransferase, EC 2.3.1.183
   acetyl-CoA + demethyl-L-phosphinothricin -> CoA + N-acetyldemethyl-L-phosphinothricin + H+  (system)
   Genes: WP_001124393.1
   Evidence: PMID 19516340

phosphinothricin tripeptide biosynthesis
1. demethyl-phosphinothricin N-acetyltransferase, EC 2.3.1.183
   acetyl-CoA + demethyl-L-phosphinothricin -> CoA + N-acetyldemethyl-L-phosphinothricin + H+  (system)
   Genes: WP_001124393.1
   Evidence: PMID 19516340

hentriaconta-3,6,9,12,15,19,22,25,28-nonaene biosynthesis
1. hentriaconta-3,6,9,12,19,22,25,28-octaene-16-one-15-oate reductase, EC 1.1.1.412
   (6Z,9Z,12Z,15Z)-3-oxo-2-[(2Z,5Z,8Z,11Z)-tetradeca-2,5,8,11-tetraen-1-yl]octadeca-6,9,12,15-tetraenoate + NADPH + H+ -> (6Z,9Z,12Z,15Z)-3-hydroxy-2-[(2Z,5Z,8Z,11Z)-tetradeca-2,5,8,11-tetraen-1-yl]octadeca-6,9,12,15-tetraenoate + NADP+  (system)
   Genes: WP_000757311.1

L-isoleucine degradation I
1. 2-keto-3-methyl-valerate dehydrogenase;3-methyl-2-oxopentanoate dehydrogenase, EC 1.2.1.25
   (S)-3-methyl-2-oxopentanoate + CoA + NAD+ <-> 2-methylbutanoyl-CoA + CO2 + NADH  (system)
   Genes: WP_000958903.1

S-methyl-5'-thioadenosine degradation III
1. 5-methylthioadenosine deaminase;S-methyl-5'-thioadenosine deaminase, EC 3.5.4.31
   S-methyl-5'-thioadenosine + H+ + H2O -> S-methyl-5'-thioinosine + ammonium  (system)
   Genes: WP_000870420.1

toxoflavin biosynthesis
1. 5-amino-6-(5-phospho-D-ribitylamino)uracil phosphatase, EC 3.1.3.104
   5-amino-6-(5-phospho-D-ribitylamino)uracil + H2O -> 5-amino-6-(D-ribitylamino)uracil + phosphate  (system)
   Genes: WP_025168510.1

5,6-dimethylbenzimidazole biosynthesis I (aerobic)
1. riboflavin kinase, EC 2.7.1.26
   ATP + riboflavin -> ADP + FMN + H+  (system)
   Genes: WP_000633642.1

roseoflavin biosynthesis
1. riboflavin kinase, EC 2.7.1.26
   ATP + riboflavin -> ADP + FMN + H+  (system)
   Genes: WP_000633642.1

oleandomycin activation/inactivation
1. glucosyl-oleandomycin-exporting ATPase, EC 7.6.2.2
   ATP + H2O -> ADP + H+ + phosphate  (system)
   Genes: WP_000025372.1 or WP_000584892.1 or WP_001279090.1

pyridoxal 5'-phosphate biosynthesis II
1. pyridoxal 5'-phosphate synthase, EC 4.3.3.6
   aldehydo-D-ribose 5-phosphate + D-glyceraldehyde 3-phosphate + L-glutamine -> L-glutamate + H+ + pyridoxal 5'-phosphate + phosphate + 3 H2O  (system)
   Genes: WP_000138524.1

xanthine and xanthosine salvage
1. xanthosine phosphorylase;purine nucleoside phosphorylase, EC 2.4.2.1
   phosphate + xanthosine -> alpha-D-ribose-1-phosphate + xanthine  (system)
   Genes: WP_000143362.1
   Evidence: PMID 11337031, 12180982

pyrimidine nucleobases salvage I
1. uracil phosphoribosyltransferase, EC 2.4.2.9
   5-phospho-alpha-D-ribose 1-diphosphate + uracil -> diphosphate + UMP  (system)
   Genes: WP_000515976.1

UDP-alpha-D-galactose biosynthesis
1. UDP-glucose 4-epimerase;UDP-galactose 4-epimerase;UDP-D-glucose/UDP-D-galactose 4-epimerase;UDP-glucose-4-epimerase, EC 5.1.3.2
   UDP-alpha-D-glucose <-> UDP-alpha-D-galactose  (system)
   Genes: WP_001156516.1

colanic acid building blocks biosynthesis
1. UDP-glucose 4-epimerase;UDP-galactose 4-epimerase;UDP-D-glucose/UDP-D-galactose 4-epimerase;UDP-glucose-4-epimerase, EC 5.1.3.2
   UDP-alpha-D-glucose <-> UDP-alpha-D-galactose  (system)
   Genes: WP_001156516.1

mycolyl-arabinogalactan-peptidoglycan complex biosynthesis
1. UDP-glucose 4-epimerase;UDP-galactose 4-epimerase;UDP-D-glucose/UDP-D-galactose 4-epimerase;UDP-glucose-4-epimerase, EC 5.1.3.2
   UDP-alpha-D-glucose <-> UDP-alpha-D-galactose  (system)
   Genes: WP_001156516.1

superpathway of UDP-glucose-derived O-antigen building blocks biosynthesis
1. UDP-glucose 4-epimerase;UDP-galactose 4-epimerase;UDP-D-glucose/UDP-D-galactose 4-epimerase;UDP-glucose-4-epimerase, EC 5.1.3.2
   UDP-alpha-D-glucose <-> UDP-alpha-D-galactose  (system)
   Genes: WP_001156516.1

UDP-N-acetyl-alpha-D-mannosaminouronate biosynthesis
1. UDP-N-acetylglucosamine 2-epimerase;UDP-N-acetyl glucosamine 2-epimerase, EC 5.1.3.14
   UDP-N-acetyl-alpha-D-glucosamine <-> UDP-N-acetyl-alpha-D-mannosamine  (system)
   Genes: WP_000734444.1

poly(3-O-beta-D-glucopyranosyl-N-acetylgalactosamine 1-phosphate) wall teichoic acid biosynthesis
1. UDP-N-acetylglucosamine 2-epimerase;UDP-N-acetyl glucosamine 2-epimerase, EC 5.1.3.14
   UDP-N-acetyl-alpha-D-glucosamine <-> UDP-N-acetyl-alpha-D-mannosamine  (system)
   Genes: WP_000734444.1

UDP-N-acetyl-D-galactosamine biosynthesis I
1. UDP-N-acetylglucosamine C4-epimerase;UDP-N-acetylgalactosamine 4-epimerase;UDP-N-acetylglucosamine 4-epimerase;UDP-N-acetylglucosamine 4'-epimerase;UDP-N-acetyl-glucosamine 4-epimerase, EC 5.1.3.7
   UDP-N-acetyl-alpha-D-glucosamine <-> UDP-N-acetyl-alpha-D-galactosamine  (system)
   Genes: WP_001156516.1

teichuronic acid biosynthesis (B. subtilis 168)
1. UDP-N-acetylglucosamine C4-epimerase;UDP-N-acetylgalactosamine 4-epimerase;UDP-N-acetylglucosamine 4-epimerase;UDP-N-acetylglucosamine 4'-epimerase;UDP-N-acetyl-glucosamine 4-epimerase, EC 5.1.3.7
   UDP-N-acetyl-alpha-D-glucosamine <-> UDP-N-acetyl-alpha-D-galactosamine  (system)
   Genes: WP_001156516.1

reductive monocarboxylic acid cycle
1. pyruvate formate-lyase;pyruvate formate lyase, EC 2.3.1.54
   acetyl-CoA + formate <-> CoA + pyruvate  (system)
   Genes: WP_000260612.1

sucrose degradation V (sucrose alpha-glucosidase)
1. triose phosphate isomerase;D-glyceraldehyde-3-phosphate aldose-ketose-isomerase;triosephosphate isomerase;triose-phosphate isomerase, EC 5.3.1.1
   D-glyceraldehyde 3-phosphate <-> glycerone phosphate  (system)
   Genes: WP_000087901.1

heme b biosynthesis IV (Gram-positive bacteria)
1. coproporphyrin ferrochelatase, EC 4.99.1.9
   coproporphyrin III + Fe2+ -> coproheme III + 2 H+  (system)
   Genes: WP_000709269.1

Methanobacterium thermoautotrophicum biosynthetic metabolism
1. pyruvate carboxylase, EC 6.4.1.1
   ATP + hydrogencarbonate + pyruvate -> ADP + oxaloacetate + H+ + phosphate  (system)
   Genes: WP_000488663.1
2. phosphoenolpyruvate carboxylase, EC 4.1.1.31
   hydrogencarbonate + phosphoenolpyruvate -> oxaloacetate + phosphate  (system)
   Genes: WP_000058152.1

incomplete reductive TCA cycle
1. pyruvate carboxylase, EC 6.4.1.1
   ATP + hydrogencarbonate + pyruvate -> ADP + oxaloacetate + H+ + phosphate  (system)
   Genes: WP_000488663.1

L-arginine degradation VI (arginase 2 pathway)
1. pyrroline-5-carboxylate reductase;PCA reductase, EC 1.5.1.2
   (S)-1-pyrroline-5-carboxylate + NADH-P-OR-NOP + 2 H+ -> NAD(P)+ + L-proline  (system)
   Genes: WP_000689674.1

L-ornithine degradation II (Stickland reaction)
1. pyrroline-5-carboxylate reductase;PCA reductase, EC 1.5.1.2
   (S)-1-pyrroline-5-carboxylate + NADH-P-OR-NOP + 2 H+ -> NAD(P)+ + L-proline  (system)
   Genes: WP_000689674.1

L-proline biosynthesis II (from arginine)
1. pyrroline-5-carboxylate reductase;PCA reductase, EC 1.5.1.2
   (S)-1-pyrroline-5-carboxylate + NADH-P-OR-NOP + 2 H+ -> NAD(P)+ + L-proline  (system)
   Genes: WP_000689674.1

4-amino-2-methyl-5-diphosphomethylpyrimidine biosynthesis
1. 4-amino-2-methyl-5-phosphomethylpyrimidine kinase;HMP-P kinase;4-amino-2-methyl-5-hydroxymethylpyrimidine phosphate kinase;hydroxymethylpyrimidine phosphate (HMP-P) kinase, EC 2.7.4.7
   4-amino-2-methyl-5-(phosphooxymethyl)pyrimidine + ATP -> ADP + 4-amino-2-methyl-5-(diphosphooxymethyl)pyrimidine  (system)
   Genes: WP_000221720.1 or WP_000794792.1 or WP_001078564.1

4-amino-2-methyl-5-diphosphomethylpyrimidine biosynthesis (yeast)
1. 4-amino-2-methyl-5-phosphomethylpyrimidine kinase;HMP-P kinase;4-amino-2-methyl-5-hydroxymethylpyrimidine phosphate kinase;hydroxymethylpyrimidine phosphate (HMP-P) kinase, EC 2.7.4.7
   4-amino-2-methyl-5-(phosphooxymethyl)pyrimidine + ATP -> ADP + 4-amino-2-methyl-5-(diphosphooxymethyl)pyrimidine  (system)
   Genes: WP_000221720.1 or WP_000794792.1 or WP_001078564.1
2. amidophosphoribosyltransferase;phosphoribosylpyrophosphate amidotransferase, EC 2.4.2.14
   5-phospho-beta-D-ribosylamine + L-glutamate + diphosphate <-> L-glutamine + 5-phospho-alpha-D-ribose 1-diphosphate + H2O  (system)
   Genes: WP_000220654.1

hydroxymethylpyrimidine salvage
1. HMP kinase;4-amino-2-methyl-5-hydroxymethylpyrimidine kinase;hydroxymethylpyrimidine (HMP) kinase, EC 2.7.1.49
   ATP + 4-amino-2-methyl-5-pyrimidinemethanol -> ADP + 4-amino-2-methyl-5-(phosphooxymethyl)pyrimidine + H+  (system)
   Genes: WP_000221720.1 or WP_000794792.1 or WP_001078564.1
2. 4-amino-2-methyl-5-phosphomethylpyrimidine kinase;HMP-P kinase;4-amino-2-methyl-5-hydroxymethylpyrimidine phosphate kinase;hydroxymethylpyrimidine phosphate (HMP-P) kinase, EC 2.7.4.7
   4-amino-2-methyl-5-(phosphooxymethyl)pyrimidine + ATP -> ADP + 4-amino-2-methyl-5-(diphosphooxymethyl)pyrimidine  (system)
   Genes: WP_000221720.1 or WP_000794792.1 or WP_001078564.1

PRPP biosynthesis
1. ribose-phosphate pyrophosphokinase;ribose-phosphate diphosphokinase, EC 2.7.6.1
   ATP + ribose-5-phosphate <-> AMP + H+ + 5-phospho-alpha-D-ribose 1-diphosphate  (system)
   Genes: WP_000010182.1 or WP_001283846.1

L-threonine biosynthesis
1. threonine synthase, EC 4.2.3.1
   O-phospho-L-homoserine + H2O -> phosphate + L-threonine  (system)
   Genes: WP_000177123.1

L-threonine degradation II
1. threonine dehydrogenase;L-threonine dehydrogenase, EC 1.1.1.103
   NAD+ + L-threonine -> L-2-amino-3-oxobutanoate + NADH + H+  (system)
   Genes: WP_000190435.1

L-threonine degradation III (to methylglyoxal)
1. threonine dehydrogenase;L-threonine dehydrogenase, EC 1.1.1.103
   NAD+ + L-threonine -> L-2-amino-3-oxobutanoate + NADH + H+  (system)
   Genes: WP_000190435.1

aminopropanol phosphate biosynthesis II
1. threonine dehydrogenase;L-threonine dehydrogenase, EC 1.1.1.103
   NAD+ + L-threonine -> L-2-amino-3-oxobutanoate + NADH + H+  (system)
   Genes: WP_000190435.1

L-threonine degradation V
1. L-threonine ammonia-lyase;threonine deaminase;threonine dehydratase;L-threonine deaminase, EC 4.3.1.19
   L-threonine -> 2-oxobutanoate + ammonium  (system)
   Genes: WP_000947306.1

thiamine salvage II
1. hydroxyethylthiazole kinase, EC 2.7.1.50
   ATP + 5-(2-hydroxyethyl)-4-methylthiazole -> ADP + H+ + 4-methyl-5-(2-phosphooxyethyl)thiazole  (system)
   Genes: WP_001170980.1
2. TMP diphosphorylase;thiamine-phosphate diphosphorylase;thiamine monophosphate pyrophosphorylase;thiamine phosphate synthase, EC 2.5.1.3
   4-amino-2-methyl-5-(diphosphooxymethyl)pyrimidine + H+ + 4-methyl-5-(2-phosphooxyethyl)thiazole -> diphosphate + thiamine phosphate  (system)
   Genes: WP_000794792.1 or WP_001078564.1

thiamine diphosphate biosynthesis III (Staphylococcus)
1. thiamine pyrophosphokinase, EC 2.7.6.2
   ATP + thiamine -> AMP + H+ + thiamine diphosphate  (system)
   Genes: WP_000006126.1

thiamine diphosphate biosynthesis IV (eukaryotes)
1. thiamine pyrophosphokinase, EC 2.7.6.2
   ATP + thiamine -> AMP + H+ + thiamine diphosphate  (system)
   Genes: WP_000006126.1
2. TMP diphosphorylase;thiamine-phosphate diphosphorylase;thiamine monophosphate pyrophosphorylase;thiamine phosphate synthase, EC 2.5.1.3
   4-amino-2-methyl-5-(diphosphooxymethyl)pyrimidine + H+ + 4-methyl-5-(2-phosphooxyethyl)thiazole -> diphosphate + thiamine phosphate  (system)
   Genes: WP_000794792.1 or WP_001078564.1

thiamine salvage III
1. thiamine pyrophosphokinase, EC 2.7.6.2
   ATP + thiamine -> AMP + H+ + thiamine diphosphate  (system)
   Genes: WP_000006126.1

procollagen hydroxylation and glycosylation
1. prolyl 3-hydroxylase, EC 1.14.11.7
   2-oxoglutarate + oxygen + Procollagen L-proline -> CO2 + Procollagen trans-3-hydroxy-L-proline + succinate  (system)
   Genes: WP_025168503.1

L-phenylalanine biosynthesis III (cytosolic, plants)
1. prephenate dehydratase, EC 4.2.1.51
   prephenate + H+ <-> CO2 + 3-phenyl-2-oxopropanoate + H2O  (system)
   Genes: WP_000686431.1

galactitol degradation
1. 6-phosphotagatose kinase;D-tagatose-6-phosphate kinase, EC 2.7.1.144
   ATP + D-tagatofuranose 6-phosphate -> ADP + H+ + D-tagatofuranose 1,6-bisphosphate  (system)
   Genes: WP_000604257.1
2. tagatose-1,6-bisphosphate aldolase;D-tagatose-1,6-bisphosphate aldolase;D-tagatose-1,6-diphosphate aldolase, EC 4.1.2.40
   D-tagatofuranose 1,6-bisphosphate -> glycerone phosphate + D-glyceraldehyde 3-phosphate  (system)
   Genes: WP_001229129.1 or WP_025168542.1

ethylene biosynthesis III (microbes)
1. superoxide dismutase, EC 1.15.1.1
   2 H+ + 2 superoxide -> hydrogen peroxide + oxygen  (system)
   Genes: WP_000974725.1

reactive oxygen species degradation
1. superoxide dismutase, EC 1.15.1.1
   2 H+ + 2 superoxide -> hydrogen peroxide + oxygen  (system)
   Genes: WP_000974725.1

superoxide radicals degradation
1. superoxide dismutase, EC 1.15.1.1
   2 H+ + 2 superoxide -> hydrogen peroxide + oxygen  (system)
   Genes: WP_000974725.1

chitin biosynthesis
1. phosphoglucomutase;alpha-phosphoglucomutase, EC 5.4.2.2
   alpha-D-glucopyranose 1-phosphate <-> D-glucose-6-phosphate  (system)
   Genes: WP_000222138.1
2. phosphohexose isomerase;phosphoglucose isomerase;glucose-6-phosphate isomerase;Glucose-6-phosphate isomerase;glucose 6-phosphate isomerase, EC 5.3.1.9
   D-glucose-6-phosphate <-> beta-D-fructofuranose 6-phosphate  (system)
   Genes: WP_000018252.1

glycogen biosynthesis III (from alpha-maltose 1-phosphate)
1. phosphoglucomutase;alpha-phosphoglucomutase, EC 5.4.2.2
   alpha-D-glucopyranose 1-phosphate <-> D-glucose-6-phosphate  (system)
   Genes: WP_000222138.1

glycogen degradation II
1. phosphoglucomutase;alpha-phosphoglucomutase, EC 5.4.2.2
   alpha-D-glucopyranose 1-phosphate <-> D-glucose-6-phosphate  (system)
   Genes: WP_000222138.1

starch degradation III
1. phosphoglucomutase;alpha-phosphoglucomutase, EC 5.4.2.2
   alpha-D-glucopyranose 1-phosphate <-> D-glucose-6-phosphate  (system)
   Genes: WP_000222138.1

starch degradation V
1. phosphoglucomutase;alpha-phosphoglucomutase, EC 5.4.2.2
   alpha-D-glucopyranose 1-phosphate <-> D-glucose-6-phosphate  (system)
   Genes: WP_000222138.1

streptomycin biosynthesis
1. phosphoglucomutase;alpha-phosphoglucomutase, EC 5.4.2.2
   alpha-D-glucopyranose 1-phosphate <-> D-glucose-6-phosphate  (system)
   Genes: WP_000222138.1

cardiolipin biosynthesis II
1. CDP-diacylglycerol glycerol-3-phosphate 3-phosphatidyltransferase;phosphatidylglycerophosphate synthase;CDP-diacylglycerol--glycerol-3-phosphate 3-phosphatidyltransferase;phosphatidylglycerolphosphate synthase, EC 2.7.8.5
   CDP-DAG + sn-glycerol 3-phosphate -> CMP + 1-(3-sn-phosphatidyl)-sn-glycerol 3-phosphate + H+  (system)
   Genes: WP_000712150.1

cardiolipin biosynthesis III
1. CDP-diacylglycerol glycerol-3-phosphate 3-phosphatidyltransferase;phosphatidylglycerophosphate synthase;CDP-diacylglycerol--glycerol-3-phosphate 3-phosphatidyltransferase;phosphatidylglycerolphosphate synthase, EC 2.7.8.5
   CDP-DAG + sn-glycerol 3-phosphate -> CMP + 1-(3-sn-phosphatidyl)-sn-glycerol 3-phosphate + H+  (system)
   Genes: WP_000712150.1

phosphatidylglycerol biosynthesis I (plastidic)
1. CDP-diacylglycerol glycerol-3-phosphate 3-phosphatidyltransferase;phosphatidylglycerophosphate synthase;CDP-diacylglycerol--glycerol-3-phosphate 3-phosphatidyltransferase;phosphatidylglycerolphosphate synthase, EC 2.7.8.5
   CDP-DAG + sn-glycerol 3-phosphate -> CMP + 1-(3-sn-phosphatidyl)-sn-glycerol 3-phosphate + H+  (system)
   Genes: WP_000712150.1

phosphatidylglycerol biosynthesis II (non-plastidic)
1. CDP-diacylglycerol glycerol-3-phosphate 3-phosphatidyltransferase;phosphatidylglycerophosphate synthase;CDP-diacylglycerol--glycerol-3-phosphate 3-phosphatidyltransferase;phosphatidylglycerolphosphate synthase, EC 2.7.8.5
   CDP-DAG + sn-glycerol 3-phosphate -> CMP + 1-(3-sn-phosphatidyl)-sn-glycerol 3-phosphate + H+  (system)
   Genes: WP_000712150.1

sulfoacetaldehyde degradation I
1. phosphate acetyltransferase;phosphotransacetylase, EC 2.3.1.8
   acetyl-CoA + phosphate <-> acetyl phosphate + CoA  (system)
   Genes: WP_000451561.1

sulfolactate degradation II
1. phosphate acetyltransferase;phosphotransacetylase, EC 2.3.1.8
   acetyl-CoA + phosphate <-> acetyl phosphate + CoA  (system)
   Genes: WP_000451561.1

1,5-anhydrofructose degradation
1. phosphohexose isomerase;phosphoglucose isomerase;glucose-6-phosphate isomerase;Glucose-6-phosphate isomerase;glucose 6-phosphate isomerase, EC 5.3.1.9
   D-glucose-6-phosphate <-> beta-D-fructofuranose 6-phosphate  (system)
   Genes: WP_000018252.1

D-sorbitol biosynthesis I
1. phosphohexose isomerase;phosphoglucose isomerase;glucose-6-phosphate isomerase;Glucose-6-phosphate isomerase;glucose 6-phosphate isomerase, EC 5.3.1.9
   D-glucose-6-phosphate <-> beta-D-fructofuranose 6-phosphate  (system)
   Genes: WP_000018252.1

GDP-mannose biosynthesis
1. phosphohexose isomerase;phosphoglucose isomerase;glucose-6-phosphate isomerase;Glucose-6-phosphate isomerase;glucose 6-phosphate isomerase, EC 5.3.1.9
   D-glucose-6-phosphate <-> beta-D-fructofuranose 6-phosphate  (system)
   Genes: WP_000018252.1

sucrose biosynthesis III
1. phosphohexose isomerase;phosphoglucose isomerase;glucose-6-phosphate isomerase;Glucose-6-phosphate isomerase;glucose 6-phosphate isomerase, EC 5.3.1.9
   D-glucose-6-phosphate <-> beta-D-fructofuranose 6-phosphate  (system)
   Genes: WP_000018252.1

spermidine biosynthesis I
1. spermidine synthase, EC 2.5.1.16
   putrescine + S-adenosyl 3-(methylsulfanyl)propylamine <-> S-methyl-5'-thioadenosine + H+ + spermidine  (system)
   Genes: WP_000366736.1

C4 photosynthetic carbon assimilation cycle, NADP-ME type
1. phosphoenolpyruvate carboxylase, EC 4.1.1.31
   hydrogencarbonate + phosphoenolpyruvate -> oxaloacetate + phosphate  (system)
   Genes: WP_000058152.1

CO2 fixation into oxaloacetate (anaplerotic)
1. phosphoenolpyruvate carboxylase, EC 4.1.1.31
   hydrogencarbonate + phosphoenolpyruvate -> oxaloacetate + phosphate  (system)
   Genes: WP_000058152.1

L-glutamine biosynthesis III
1. phosphoenolpyruvate carboxylase, EC 4.1.1.31
   hydrogencarbonate + phosphoenolpyruvate -> oxaloacetate + phosphate  (system)
   Genes: WP_000058152.1

reductive TCA cycle I
1. phosphoenolpyruvate carboxylase, EC 4.1.1.31
   hydrogencarbonate + phosphoenolpyruvate -> oxaloacetate + phosphate  (system)
   Genes: WP_000058152.1

phosphopantothenate biosynthesis I
1. pantothenate kinase, EC 2.7.1.33
   ATP + (R)-pantothenate -> (R)-4'-phosphopantothenate + ADP + H+  (system)
   Genes: WP_000180475.1

phosphopantothenate biosynthesis II
1. pantothenate kinase, EC 2.7.1.33
   ATP + (R)-pantothenate -> (R)-4'-phosphopantothenate + ADP + H+  (system)
   Genes: WP_000180475.1

superpathway of coenzyme A biosynthesis III (mammals)
1. pantothenate kinase, EC 2.7.1.33
   ATP + (R)-pantothenate -> (R)-4'-phosphopantothenate + ADP + H+  (system)
   Genes: WP_000180475.1

4-aminobenzoate biosynthesis
1. 4-amino-4-deoxychorismate synthase;aminodeoxychorismate synthase, EC 2.6.1.85
   chorismate + L-glutamine <-> 4-amino-4-deoxychorismate + L-glutamate  (system)
   Genes: WP_009755275.1

D-cycloserine biosynthesis
1. serine acetyltransferase;serine O-acetyltransferase, EC 2.3.1.30
   acetyl-CoA + L-serine -> O-acetyl-L-serine + CoA  (system)
   Genes: WP_000539967.1

L-cysteine biosynthesis VII (from S-sulfo-L-cysteine)
1. serine acetyltransferase;serine O-acetyltransferase, EC 2.3.1.30
   acetyl-CoA + L-serine -> O-acetyl-L-serine + CoA  (system)
   Genes: WP_000539967.1

seleno-amino acid biosynthesis (plants)
1. serine acetyltransferase;serine O-acetyltransferase, EC 2.3.1.30
   acetyl-CoA + L-serine -> O-acetyl-L-serine + CoA  (system)
   Genes: WP_000539967.1

homocysteine and cysteine interconversion
1. cystathionine gamma-synthase;cystathionine gamma-lyase;O-succinylhomoserine(thiol)-lyase, EC 2.5.1.48
   L-cysteine + O-succinyl-L-homoserine <-> L-cystathionine + H+ + succinate  (system)
   Genes: WP_000032483.1

2'-deoxymugineic acid phytosiderophore biosynthesis
1. methionine adenosyltransferase;S-adenosylmethionine synthetase;S-adenosylmethionine synthase, EC 2.5.1.6
   ATP + L-methionine + H2O -> diphosphate + phosphate + S-Adenosyl-L-methionine  (system)
   Genes: WP_000003926.1

L-methionine degradation I (to L-homocysteine)
1. methionine adenosyltransferase;S-adenosylmethionine synthetase;S-adenosylmethionine synthase, EC 2.5.1.6
   ATP + L-methionine + H2O -> diphosphate + phosphate + S-Adenosyl-L-methionine  (system)
   Genes: WP_000003926.1

S-adenosyl-L-methionine biosynthesis
1. methionine adenosyltransferase;S-adenosylmethionine synthetase;S-adenosylmethionine synthase, EC 2.5.1.6
   ATP + L-methionine + H2O -> diphosphate + phosphate + S-Adenosyl-L-methionine  (system)
   Genes: WP_000003926.1

ethylene biosynthesis I (plants)
1. methionine adenosyltransferase;S-adenosylmethionine synthetase;S-adenosylmethionine synthase, EC 2.5.1.6
   ATP + L-methionine + H2O -> diphosphate + phosphate + S-Adenosyl-L-methionine  (system)
   Genes: WP_000003926.1

aliphatic glucosinolate biosynthesis, side chain elongation cycle
1. 2-oxo-6-methylthiohexanoate aminotransferase
   Amino-Acids-20 + 6-(methylsulfanyl)-2-oxohexanoate <-> 2-Oxo-carboxylates + L-dihomomethionine  (system)
   Genes: WP_000215404.1

L-malate degradation I
1. (S)-malate decarboxylase, EC 4.1.1.101
   (S)-malate + H+ -> CO2 + (S)-lactate  (system)
   Genes: WP_000123928.1

NAD biosynthesis from 2-amino-3-carboxymuconate semialdehyde
1. nicotinate mononucleotide adenylyltransferase;nicotinate-mononucleotide adenylyltransferase;nicotinamide mononucleotide adenylyltransferase;nicotinate nucleotide adenylyltransferase, EC 2.7.7.18
   ATP + beta-nicotinate D-ribonucleotide + H+ -> nicotinate adenine dinucleotide + diphosphate  (system)
   Genes: WP_000963698.1
2. glutamine-dependent NAD(+) synthetase;glutamine-dependent NAD synthase;NAD synthetase (glutamine dependent);NAD+ synthetase, glutamine dependent, EC 6.3.5.1
   ATP + nicotinate adenine dinucleotide + L-glutamine + H2O -> AMP + L-glutamate + NAD+ + diphosphate + H+  (system)
   Genes: WP_000058068.1

NAD salvage pathway I (PNC VI cycle)
1. nicotinate mononucleotide adenylyltransferase;nicotinate-mononucleotide adenylyltransferase;nicotinamide mononucleotide adenylyltransferase;nicotinate nucleotide adenylyltransferase, EC 2.7.7.18
   ATP + beta-nicotinate D-ribonucleotide + H+ -> nicotinate adenine dinucleotide + diphosphate  (system)
   Genes: WP_000963698.1
2. glutamine-dependent NAD(+) synthetase;glutamine-dependent NAD synthase;NAD synthetase (glutamine dependent);NAD+ synthetase, glutamine dependent, EC 6.3.5.1
   ATP + nicotinate adenine dinucleotide + L-glutamine + H2O -> AMP + L-glutamate + NAD+ + diphosphate + H+  (system)
   Genes: WP_000058068.1

NAD salvage pathway II (PNC IV cycle)
1. nicotinate mononucleotide adenylyltransferase;nicotinate-mononucleotide adenylyltransferase;nicotinamide mononucleotide adenylyltransferase;nicotinate nucleotide adenylyltransferase, EC 2.7.7.18
   ATP + beta-nicotinate D-ribonucleotide + H+ -> nicotinate adenine dinucleotide + diphosphate  (system)
   Genes: WP_000963698.1
2. glutamine-dependent NAD(+) synthetase;glutamine-dependent NAD synthase;NAD synthetase (glutamine dependent);NAD+ synthetase, glutamine dependent, EC 6.3.5.1
   ATP + nicotinate adenine dinucleotide + L-glutamine + H2O -> AMP + L-glutamate + NAD+ + diphosphate + H+  (system)
   Genes: WP_000058068.1

NAD salvage pathway V (PNC V cycle)
1. nicotinate mononucleotide adenylyltransferase;nicotinate-mononucleotide adenylyltransferase;nicotinamide mononucleotide adenylyltransferase;nicotinate nucleotide adenylyltransferase, EC 2.7.7.18
   ATP + beta-nicotinate D-ribonucleotide + H+ -> nicotinate adenine dinucleotide + diphosphate  (system)
   Genes: WP_000963698.1
2. glutamine-dependent NAD(+) synthetase;glutamine-dependent NAD synthase;NAD synthetase (glutamine dependent);NAD+ synthetase, glutamine dependent, EC 6.3.5.1
   ATP + nicotinate adenine dinucleotide + L-glutamine + H2O -> AMP + L-glutamate + NAD+ + diphosphate + H+  (system)
   Genes: WP_000058068.1

S-methyl-5'-thioadenosine degradation I
1. 5'-methylthioadenosine nucleosidase;MTA nucleosidase, EC 3.2.2.16
   S-methyl-5'-thioadenosine + H2O -> adenine + 5-(methylsulfanyl)-alpha-D-ribose  (system)
   Genes: WP_000689806.1

S-methyl-5'-thioadenosine degradation IV
1. 5'-methylthioadenosine nucleosidase;MTA nucleosidase, EC 3.2.2.16
   S-methyl-5'-thioadenosine + H2O -> adenine + 5-(methylsulfanyl)-alpha-D-ribose  (system)
   Genes: WP_000689806.1

formaldehyde oxidation VII (THF pathway)
1. NADP-dependent methylene tetrahydrofolate dehydrogenase;NADP+-dependent methylenetetrahydrofolate dehydrogenase;NADP-dependent methylenetetrahydrofolate dehydrogenase;5,10-methylenetetrahydrofolate:NADP+ oxidoreductase, EC 1.5.1.5
   (-)CH2H4folate + NADP+ <-> 5-10-METHENYL-THF-GLU-N + NADPH  (system)
   Genes: WP_083771795.1
2. methenyl tetrahydrofolate cyclohydrolase;methenyltetrahydrofolate cyclohydrolase;5,10-methenyltetrahydrofolate 5-hydrolase (decyclizing);5,10-methenyl-tetrahydropteroyl-[gamma-Glu] 5-hydrolase (decyclizing), EC 3.5.4.9
   5-10-METHENYL-THF-GLU-N + H2O <-> FORMYL-THF-GLU-N + H+  (system)
   Genes: WP_083771795.1

L-histidine degradation III
1. methenyl tetrahydrofolate cyclohydrolase;methenyltetrahydrofolate cyclohydrolase;5,10-methenyltetrahydrofolate 5-hydrolase (decyclizing);5,10-methenyl-tetrahydropteroyl-[gamma-Glu] 5-hydrolase (decyclizing), EC 3.5.4.9
   5-10-METHENYL-THF-GLU-N + H2O <-> FORMYL-THF-GLU-N + H+  (system)
   Genes: WP_083771795.1

hyaluronan degradation
1. unsaturated hyaluronan disaccharide hydrolase, EC 3.2.1.179, 3.2.1.180
   3-(4-deoxy-beta-D-gluc-4-enuronosyl)-N-acetyl-D-glucosamine + H2O -> 4-deoxy-L-threo-hex-4-enopyranuronate + N-Acetyl-D-glucosamine  (system)
   Genes: WP_000592930.1
   Evidence: PMID 16630576, 10441389, 15148314, 4730325